L-phenylalanine degradation VI (Stickland reaction) in an organism or community that the file does not name
Subsystem of L_acidophilus_NCFM (cumbof/muODE), a genome-scale metabolic model of an organism or community that the file does not name. It holds 18 reactions and 4 genes.

- NAD + PLCT ⇌ H+ + NADH + Phenylpyruvate in the cytosol. Phenyllactate:NAD+ oxidoreductase (EC 1.1.1.110), encoded by NC_006814_3_55.
- 2-Oxoglutarate + L-Phenylalanine ⇌ L-Glutamate + Phenylpyruvate in the cytosol. L-Phenylalanine:2-oxoglutarate aminotransferase (EC 2.6.1.1, 2.6.1.57, 2.6.1.27), encoded by NC_006814_3_1609 or NC_006814_3_818 or NC_006814_3_893.
- 2-Oxoglutarate + L-Aspartate ⇌ Oxaloacetate + L-Glutamate in the cytosol. L-Aspartate:2-oxoglutarate aminotransferase (EC 2.6.1.1, 2.6.1.57, 2.6.1.27), encoded by NC_006814_3_1609 or NC_006814_3_818 or NC_006814_3_893.
- 2-Oxoglutarate + L-Tryptophan ⇌ L-Glutamate + Indolepyruvate in the cytosol. L-Tryptophan:2-oxoglutarate aminotransferase (EC 2.6.1.1, 2.6.1.57, 2.6.1.27), encoded by NC_006814_3_1609 or NC_006814_3_818 or NC_006814_3_893.
- 2-Oxoglutarate + L-Tyrosine ⇌ L-Glutamate + p-hydroxyphenylpyruvate in the cytosol. L-Tyrosine:2-oxoglutarate aminotransferase (EC 2.6.1.1, 2.6.1.57, 2.6.1.27), encoded by NC_006814_3_1609 or NC_006814_3_818 or NC_006814_3_893.
- 2-Oxoglutarate + L-Cysteine ⇌ L-Glutamate + Mercaptopyruvate in the cytosol. L-Cysteine:2-oxoglutarate aminotransferase (EC 2.6.1.1, 2.6.1.57, 2.6.1.27), encoded by NC_006814_3_1609 or NC_006814_3_818 or NC_006814_3_893.
- 2-Oxoglutarate + L-Cysteate ⇌ L-Glutamate + 3-Sulfopyruvate in the cytosol. L-Cysteate:2-oxoglutarate aminotransferase (EC 2.6.1.1, 2.6.1.57, 2.6.1.27), encoded by NC_006814_3_1609 or NC_006814_3_818 or NC_006814_3_893.
- 2-Oxoglutarate + 3-Sulfinoalanine ⇌ L-Glutamate + 3-Sulfinopyruvate in the cytosol. 3-Sulfino-L-alanine:2-oxoglutarate aminotransferase (EC 2.6.1.1, 2.6.1.57, 2.6.1.27), encoded by NC_006814_3_1609 or NC_006814_3_818 or NC_006814_3_893.
- 2-Oxoglutarate + 5-Hydroxy-L-tryptophan ⇌ L-Glutamate + 5-Hydroxyindolepyruvate in the cytosol. 5-Hydroxy-L-tryptophan:2-oxoglutarate aminotransferase (EC 2.6.1.1, 2.6.1.57, 2.6.1.27), encoded by NC_006814_3_1609 or NC_006814_3_818 or NC_006814_3_893.
- L-Glutamate + 4-methylthio 2-oxobutyrate ⇌ L-Methionine + 2-Oxoglutarate in the cytosol. 2-keto-4-methylthiobutyrate transamination (EC 2.6.1.1, 2.6.1.57, 2.6.1.27), encoded by NC_006814_3_1609 or NC_006814_3_818 or NC_006814_3_893.
- 2-Oxoglutarate + (2S,4R)-2-amino-4-hydroxypentanedioate ⇌ L-Glutamate + (2R)-2-hydroxy-4-oxopentanedioate in the cytosol. L-erythro-4-Hydroxyglutamate:2-oxoglutarate aminotransferase (EC 2.6.1.1, 2.6.1.57, 2.6.1.27), encoded by NC_006814_3_1609 or NC_006814_3_818 or NC_006814_3_893.
- NAD + HPL ⇌ H+ + NADH + p-hydroxyphenylpyruvate in the cytosol. 4-hydroxyphenyllactate:NAD+ oxidoreductase (EC 1.1.1.110), encoded by NC_006814_3_55.
- NAD + (R)-3-(4-Hydroxyphenyl)lactate ⇌ H+ + NADH + p-hydroxyphenylpyruvate in the cytosol. (R)-3-(4-hydroxyphenyl)lactate:NAD+ 2-oxidoreductase (EC 1.1.1.110), encoded by NC_006814_3_55.
- NADP + HPL ⇌ H+ + NADPH + p-hydroxyphenylpyruvate in the cytosol. 4-Hydroxyphenyllactate:NADP+ oxidoreductase (EC 1.1.1.110), encoded by NC_006814_3_55.
- NADP + (R)-3-(4-Hydroxyphenyl)lactate ⇌ H+ + NADPH + p-hydroxyphenylpyruvate in the cytosol. (R)-3-(4-hydroxyphenyl)lactate:NADP+ 2-oxidoreductase (EC 1.1.1.110), encoded by NC_006814_3_55.
- NAD + Indolelactate ⇌ H+ + NADH + Indolepyruvate in the cytosol. Indolelactate:NAD+ oxidoreductase (EC 1.1.1.110), encoded by NC_006814_3_55.
- Oxaloacetate + Pretyrosine ⇌ L-Aspartate + Prephenate in the cytosol. L-arogenate:2-oxoglutarate aminotransferase (EC 2.6.1.1, 2.6.1.57, 2.6.1.27), encoded by NC_006814_3_1609 or NC_006814_3_818 or NC_006814_3_893.
- NADP + PLCT ⇌ H+ + NADPH + Phenylpyruvate in the cytosol. Phenyllactate:NADP+ oxidoreductase (EC 1.1.1.110), encoded by NC_006814_3_55.

Genes: NC_006814_3_1609, NC_006814_3_818, NC_006814_3_893, NC_006814_3_55